C5-Branched dibasic acid metabolism - Amycolatopsis sp. EV170708-02-1
KEGG pathway amye00660
Organism: Amycolatopsis sp. EV170708-02-1 (Prokaryotes > Bacteria > Actinomycetota > Amycolatopsis)
Derived from the reference map by orthology, which does not show that the pathway is active here.
Class: Metabolism > Carbohydrate metabolism

## Isoleucine biosynthesis, pyruvate => 2-oxobutanoate (module M00535, partly present)
1) Pyruvate => (R)-2-Methylmalate. Reaction R07399. No gene is listed for this step.
2) (R)-2-Methylmalate <=> 2-Methylmaleate. (R)-2-Methylmalate <=> 2-Methylmaleate + H2O (R03896, EC 4.2.1.35). Catalysed by 3-isopropylmalate/(R)-2-methylmalate dehydratase large subunit: leuC (MJQ72_30080); 3-isopropylmalate/(R)-2-methylmalate dehydratase small subunit: leuD (MJQ72_30075).
3) 2-Methylmaleate <=> D-erythro-3-Methylmalate. 2-Methylmaleate + H2O <=> D-erythro-3-Methylmalate (R03898, EC 4.2.1.35). Catalysed by 3-isopropylmalate/(R)-2-methylmalate dehydratase large subunit: leuC; 3-isopropylmalate/(R)-2-methylmalate dehydratase small subunit: leuD.
4) D-erythro-3-Methylmalate <=> 2-Oxobutanoate. 2-Oxobutanoate + CO2 + NADH + H+ <=> D-erythro-3-Methylmalate + NAD+ (R00994, EC 1.1.1.85). Catalysed by 3-isopropylmalate dehydrogenase: MJQ72_18410.

## Further reactions
- Pyruvate => (S)-2-Acetolactate. (S)-2-Acetolactate + CO2 <=> 2 Pyruvate (R00226, EC 2.2.1.6). Catalysed by acetolactate synthase I/II/III large subunit: MJQ72_03740, MJQ72_16050, MJQ72_16200, MJQ72_18350, MJQ72_39830; acetolactate synthase I/III small subunit: ilvN (MJQ72_18355).
- L-threo-3-Methylaspartate <=> L-Glutamate (R00262, EC 5.4.99.1). Catalysed by methylaspartate mutase sigma subunit: MJQ72_01495; methylaspartate mutase epsilon subunit: MJQ72_01490.
- Propanoyl-CoA + Glyoxylate <=> L-erythro-3-Methylmalyl-CoA (R00934, EC 4.1.3.24). Catalysed by malyl-CoA/(S)-citramalyl-CoA lyase: MJQ72_41465.
- Itaconate <=> Itaconyl-CoA. ATP + Itaconate + CoA <=> ADP + Orthophosphate + Itaconyl-CoA (R02404, EC 6.2.1.5). Catalysed by succinyl-CoA synthetase alpha subunit: sucD (MJQ72_06115); succinyl-CoA synthetase beta subunit: sucC (MJQ72_06120), sucC (MJQ72_37555).
- Itaconyl-CoA <=> Itaconate. Succinyl-CoA + Itaconate <=> Succinate + Itaconyl-CoA (R02407, EC 2.8.3.-). Catalysed by itaconate CoA-transferase: MJQ72_00060, MJQ72_22935.
- (3S)-Citramalyl-CoA <=> Pyruvate. (3S)-Citramalyl-CoA <=> Acetyl-CoA + Pyruvate (R00237, EC 4.1.3.25). Catalysed by malyl-CoA/(S)-citramalyl-CoA lyase: MJQ72_41465.
- (S)-2-Methylmalate <=> (3S)-Citramalyl-CoA. Succinyl-CoA + (S)-2-Methylmalate <=> Succinate + (3S)-Citramalyl-CoA (R03154, EC 2.8.3.22). Catalysed by itaconate CoA-transferase: MJQ72_00060, MJQ72_22935.

## Compounds on the reference map, across all species
Pyruvate; Acetyl-CoA; L-Glutamate; 2-Oxoglutarate; Acetate; Glyoxylate; Propanoyl-CoA; 2-Oxobutanoate; cis-Aconitate; Itaconate; Itaconyl-CoA; 4-Methylene-L-glutamate; (R)-Acetoin; (3S)-Citramalyl-CoA; 4-Methylene-L-glutamine; Mesaconate; 2-Methylmaleate; trans-Aconitate; (R)-2-Methylmalate; (S)-2-Methylmalate; 2-Hydroxyglutarate; Propanoyl phosphate; L-threo-3-Methylaspartate; (S)-2-Acetolactate; L-erythro-3-Methylmalyl-CoA; 2-Methylfumaryl-CoA; L-threo-3-Methylmalate; Methyloxaloacetate; D-threo-3-Methylmalate; D-erythro-3-Methylmalate; Parapyruvate; 4-Hydroxy-4-methylglutamate; 4-Methylene-2-oxoglutarate; 4-Methyl-L-glutamate; 2-Hydroxyparaconate

## Related pathways
- Glycolysis / Gluconeogenesis; Citrate cycle (TCA cycle); Alanine, aspartate and glutamate metabolism; Valine, leucine and isoleucine biosynthesis; Pyruvate metabolism; Propanoate metabolism; Nicotinate and nicotinamide metabolism
